One subsystem of AGORA2 Enterococcus faecium 504, a genome-scale metabolic model of Enterococcus faecium 504, version 2.01: 5 reactions and 5 genes.

1. ATP:1D-Myo-Inositol-1, 3, 4, 6-Tetrakisphosphate 5-Phosphotransferase, EC 2.7.1.140
   ATP + myo-inositol 1,3,4,6-tetrakisphosphate(8-) → ADP + H+ + myo-inositol 1,3,4,5,6-pentakisphosphate(10-)  (cytosol)
   Genes: HMPREF1347_RS13720 or HMPREF1347_RS15090 or WP_025478371.1

2. Myo-Inositol 1-Phosphatase, EC 3.1.3.25
   H2O + 1D-myo-inositol 1-phosphate(2-) → myo-inositol + phosphate  (cytosol)
   Genes: HMPREF1347_RS03775

3. Myo-Inositol 3-Phosphatase, EC 3.1.3.25
   H2O + 1D-myo-inositol 3-phosphate(2-) → myo-inositol + phosphate  (cytosol)
   Genes: HMPREF1347_RS03775

4. Myo-Inositol 4-Phosphatase, EC 3.1.3.25
   H2O + 1D-myo-inositol 4-phosphate(2-) → myo-inositol + phosphate  (cytosol)
   Genes: HMPREF1347_RS03775

5. ATP:1-phosphatidyl-1D-myo-inositol-4-phosphate 5-phosphotransferase
   ATP + 1-phosphatidyl-1D-myo-inositol 4-phosphate(3-) ⇌ ADP + H+ + phosphatidylinositol 4,5-bisphosphate  (cytosol)
   Genes: WP_002329282.1

Genes: HMPREF1347_RS13720, HMPREF1347_RS15090, WP_025478371.1, HMPREF1347_RS03775, WP_002329282.1

Subsystem: Inositol phosphate metabolism